BiGG (Jingyi-Cai/OptME): Fatty acid biosynthesis, mitochondria
Organism: an organism or community that the file does not name
21 reactions.
The model file names no subsystems; reactions are grouped by the subsystem or pathway that their identifiers have in BiGG, VMH, KEGG or MetaCyc, so a group may be only a fragment of its pathway.

1. (3Z)-butenoyl-CoA isomerase (BUT3ZI_m)
   Vinylacetyl-CoA → Crotonoyl-CoA  (mitochondrion)

2. 3-oxoacyl-[acyl-carrier-protein] reductase (C4:0 forming)(mitochondrial) (3OAR40_m), EC 1.1.1.100
   Acetoacetyl-ACP + H+ + NADPH ⇌ (R)-3-Hydroxybutanoyl-[acyl-carrier protein] + NADP+  (mitochondrion)

3. 3-hydroxyacyl-[acyl-carrier-protein] dehydratase (C4:1(2E) forming)(mitochondrial) (3HAD41_m)
   (R)-3-Hydroxybutanoyl-[acyl-carrier protein] ⇌ But-2-enoyl-[acyl-carrier protein] + H2O  (mitochondrion)

4. Enoyl-[acyl-carrier-protein] reductase (NADH) (C4:0 forming)(mitochondrial) (EAR40_m)
   But-2-enoyl-[acyl-carrier protein] + H+ + NADH → Butyryl-ACP (n-C4:0ACP) + NAD+  (mitochondrion)

5. 3-oxoacyl-[acyl-carrier-protein] synthase (C6:0 forming)(mitochondrial) (3OAS60_m), EC 2.3.1.86
   Butyryl-ACP (n-C4:0ACP) + H+ + Malonyl-[acyl-carrier protein] → 3-Oxohexanoyl-[acyl-carrier protein] + Acyl carrier protein + CO2  (mitochondrion)

6. 3-oxoacyl-[acyl-carrier-protein] reductase (C6:0 forming)(mitochondrial) (3OAR60_m), EC 1.1.1.100, 2.3.1.-, 2.3.1.85
   3-Oxohexanoyl-[acyl-carrier protein] + H+ + NADPH ⇌ (R)-3-Hydroxyhexanoyl-[acyl-carrier protein] + NADP+  (mitochondrion)

7. 3-hydroxyacyl-[acyl-carrier-protein] dehydratase (C6:1(2E) forming)(mitochondrial) (3HAD61_m)
   (R)-3-Hydroxyhexanoyl-[acyl-carrier protein] → H2O + Trans-Hex-2-enoyl-[acyl-carrier protein]  (mitochondrion)

8. Enoyl-[acyl-carrier-protein] reductase (NADH) (C6:0 forming)(mitochondrial) (EAR60_m)
   H+ + NADH + Trans-Hex-2-enoyl-[acyl-carrier protein] → Hexanoyl-ACP (n-C6:0ACP) + NAD+  (mitochondrion)

9. 3-oxoacyl-[acyl-carrier-protein] synthase (C8:0 forming)(mitochondrial) (3OAS80_m), EC 2.3.1.86
   H+ + Hexanoyl-ACP (n-C6:0ACP) + Malonyl-[acyl-carrier protein] → 3-Oxooctanoyl-[acyl-carrier protein] + Acyl carrier protein + CO2  (mitochondrion)

10. 3-oxoacyl-[acyl-carrier-protein] reductase (C8:0 forming)(mitochondrial) (3OAR80_m), EC 1.1.1.100, 2.3.1.-, 2.3.1.85
   3-Oxooctanoyl-[acyl-carrier protein] + H+ + NADPH ⇌ (R)-3-Hydroxyoctanoyl-[acyl-carrier protein] + NADP+  (mitochondrion)

11. 3-hydroxyacyl-[acyl-carrier-protein] dehydratase (C8:1(2E) forming)(mitochondrial) (3HAD81_m)
   (R)-3-Hydroxyoctanoyl-[acyl-carrier protein] → H2O + Trans-Oct-2-enoyl-[acyl-carrier protein]  (mitochondrion)

12. 3-oxoacyl-[acyl-carrier-protein] reductase (C10:0 forming)(mitochondrial) (3OAR100_m), EC 1.1.1.100, 2.3.1.-, 2.3.1.85
   3-Oxodecanoyl-[acyl-carrier protein] + H+ + NADPH ⇌ (R)-3-Hydroxydecanoyl-[acyl-carrier protein] + NADP+  (mitochondrion)

13. 3-hydroxyacyl-[acyl-carrier-protein] dehydratase (C10:1(2E) forming)(mitochondrial) (3HAD101_m)
   (R)-3-Hydroxydecanoyl-[acyl-carrier protein] → H2O + Trans-Dec-2-enoyl-[acyl-carrier protein]  (mitochondrion)

14. 3-oxoacyl-[acyl-carrier-protein] reductase (C14:0 forming)(mitochondrial) (3OAR140_m), EC 1.1.1.100, 2.3.1.-, 2.3.1.85
   3-Oxotetradecanoyl-[acyl-carrier protein] + H+ + NADPH ⇌ (R)-3-Hydroxytetradecanoyl-[acyl-carrier protein] + NADP+  (mitochondrion)

15. 3-hydroxyacyl-[acyl-carrier-protein] dehydratase (C14:1(2E) forming)(mitochondrial) (3HAD141_m), EC 4.2.1.61
   (R)-3-Hydroxytetradecanoyl-[acyl-carrier protein] → H2O + Trans-Tetradec-2-enoyl-[acyl-carrier protein]  (mitochondrion)

16. 3-oxoacyl-[acyl-carrier-protein] reductase (C16:0 forming)(mitochondrial) (3OAR160_m), EC 1.1.1.100, 2.3.1.-, 2.3.1.85
   3-Oxohexadecanoyl-[acyl-carrier protein] + H+ + NADPH ⇌ R-3-hydroxypalmitoyl-[acyl-carrier protein] + NADP+  (mitochondrion)

17. 3-hydroxyacyl-[acyl-carrier-protein] dehydratase (C16:1(2E) forming)(mitochondrial) (3HAD161_m), EC 4.2.1.61
   R-3-hydroxypalmitoyl-[acyl-carrier protein] → H2O + Trans-Hexadec-2-enoyl-[acyl-carrier protein]  (mitochondrion)

18. Fatty-acyl-ACP hydrolase (n-C16:0) (FA160ACPH_m)
   H2O + Palmitoyl-ACP (n-C16:0ACP) → Acyl carrier protein + H+ + Hexadecanoate (n-C16:0)  (mitochondrion)

19. Long-chain acyl-CoA synthetase (16:0) (FACOAL_160_m)
   ATP + CoA + Hexadecanoate (n-C16:0) → AMP + Palmitoyl-CoA (n-C16:0CoA) + Diphosphate  (mitochondrion)

20. 3-oxoacyl-[acyl-carrier-protein] reductase (C12:0 forming)(mitochondrial) (3OAR120_m), EC 1.1.1.100, 2.3.1.-, 2.3.1.85
   3-Oxododecanoyl-[acyl-carrier protein] + H+ + NADPH ⇌ (R)-3-Hydroxydodecanoyl-[acyl-carrier protein] + NADP+  (mitochondrion)

21. 3-hydroxyacyl-[acyl-carrier-protein] dehydratase (C12:1(2E) forming)(mitochondrial) (3HAD121_m), EC 4.2.1.61
   (R)-3-Hydroxydodecanoyl-[acyl-carrier protein] → H2O + Trans-Dodec-2-enoyl-[acyl-carrier protein]  (mitochondrion)